Tetrahydrobiopterin metabolism in Leptotrichia hofstadii F0254
Subsystem of AGORA2 Leptotrichia hofstadii F0254, a genome-scale metabolic model of Leptotrichia hofstadii F0254, version 2.01. It holds 3 reactions and 2 genes.
Reactions are grouped by the subsystem they have in other AGORA2 strains.

1. 6, 7-Dihydropteridine Reductase, EC 1.5.1.34
   6,7-dihydrobiopterin + proton + Nicotinamide adenine dinucleotide - reduced → Nicotinamide adenine dinucleotide + 5,6,7,8-tetrahydrobiopterin  (cytoplasm)
   Genes: GCWU000323_RS03875

2. GTP Cyclohydrolase I, EC 3.5.4.16
   GTP + Water → 7,8-dihydroneopterin 3-triphosphate(4-) + Formate + proton  (cytoplasm)
   Genes: GCWU000323_RS03335

3. NADPH:6, 7-Dihydropteridine Oxidoreductase Ec:1.5.1.34
   6,7-dihydrobiopterin + proton + Nicotinamide adenine dinucleotide phosphate - reduced → Nicotinamide adenine dinucleotide phosphate + 5,6,7,8-tetrahydrobiopterin  (cytoplasm)
   Genes: GCWU000323_RS03875